One subsystem of 584657.9 (emmamglass/ProbioticsAndWomensHealth), a genome-scale metabolic model of Intrasporangium chromatireducens Q5-1: 16 reactions and 25 genes.
The model file names no subsystems; reactions are grouped by the subsystem or pathway that their identifiers have in BiGG, VMH, KEGG or MetaCyc, so a group may be only a fragment of its pathway.
Gene identifiers with a prefix, such as vma:VAB18032_19675, appear to be sequence matches in KEGG and can belong to other species.

reaction | equation | compartment | EC | gene rule | PMID
L-fucose:NAD+ 1-oxidoreductase | L-Fucose + NAD <-> L-Fucono-1,5-lactone + NADH + H+ | cytosol | 1.1.1.122 | vma:VAB18032_19675 or ase:ACPL_4160 | -
D-Glucitol:NAD+ 2-oxidoreductase | Sorbitol + NAD <-> D-Fructose + NADH + H+ | cytosol | 1.1.1.124, 1.1.1.138, 1.1.1.14 | actn:L083_6589 | -
beta-D-Fructan fructohydrolase | Levan + H2O <-> D-Fructose | cytosol | 3.2.1.80 | marf:CJ739_2575 | -
ATP:D-fructose 6-phosphotransferase | ATP + D-Fructose <-> ADP + H+ + 6-O-phosphonato-beta-D-fructofuranose | cytosol | 2.7.1.1, 2.7.1.4 | ica:Intca_2694 | -
Diphosphate:Beta-D-Fructose-6-Phosphate 1-Phosphotransferase | 6-O-phosphonato-beta-D-fructofuranose + PPi <-> 1,6-di-O-phosphonato-beta-D-fructofuranose + Phosphate + H+ | cytosol | 2.7.1.90 | ica:Intca_0246 | -
D-mannose-6-phosphate aldose-ketose-isomerase | D-mannose-6-phosphate <-> 6-O-phosphonato-beta-D-fructofuranose | cytosol | 5.3.1.8 | src:M271_47615 or ica:Intca_2512 or ica:Intca_2936 | -
D-Mannitol:NAD+ 2-oxidoreductase | D-Mannitol + NAD <-> NADH + H+ + D-Fructose | cytosol | 1.1.1.11, 1.1.1.124, 1.1.1.138 | ica:Intca_2092 | -
D-Allose-6-Phosphate Aldose-Ketose-Isomerase | D-Allose 6-phosphate <-> Allulose 6-phosphate | cytosol | 5.3.1.- | orn:DV701_17215 or ica:Intca_1363 | -
D-Mannose 6-phosphate 1,6-phosphomutase | D-Mannose1-phosphate <-> D-mannose-6-phosphate | cytosol | 5.4.2.8 | ica:Intca_1224 or ica:Intca_2514 | -
Protein-N(pai)-phosphohistidine:sugar N(pai)-phosphotransferase | beta-D-Mannose + Protein N-pros-phosphohistidine <-> Protein histidine + D-mannose-6-phosphate | cytosol | 2.7.1.69 | lzh:D1B17_12095 | -
D-Fructose 1-phosphate D-glyceraldehyde-3-phosphate-lyase | D-fructose-1-phosphate <-> D-Glyceraldehyde + Glycerone-phosphate | cytosol | 4.1.2.13 | plab:C6361_21635 or ica:Intca_3265 | -
L-Fuconate hydro-lyase | L-Fuconate -> 2-Dehydro-3-deoxy-L-fuconate + H2O | cytosol | 4.2.1.68 | roa:Pd630_LPD16011 | -
Mannose-1-Phosphate Guanylyltransferase | GTP + D-Mannose1-phosphate -> PPi + GDP-mannose | cytosol | 2.7.7.13 | cgt:cgR_2694 or ica:Intca_1206 or mex:Mext_3557 | -
Fructose-1-Phosphate Kinase | ATP + D-fructose-1-phosphate <-> ADP + H+ + D-fructose-1,6-bisphosphate | cytosol | 2.7.1.56 | srj:SRO_7387 or rav:AAT18_19670 | -
L-Rhamnofuranose:NAD+ 1-oxidoreductase | L-Rhamnofuranose + NAD <-> L-Rhamno-1,4-lactone + NADH + H+ | cytosol | 1.1.1.173 | roa:Pd630_LPD06905 | -
L-Rhamnonate hydro-lyase | L-Rhamnonate -> 2-Dehydro-3-deoxy-L-rhamnonate + H2O | cytosol | 4.2.1.90 | bac:BamMC406_6282 | -

Genes: vma:VAB18032_19675, ase:ACPL_4160, ica:Intca_0246, actn:L083_6589, orn:DV701_17215, ica:Intca_1363, marf:CJ739_2575, ica:Intca_1224, ica:Intca_2514, plab:C6361_21635, ica:Intca_3265, roa:Pd630_LPD16011, cgt:cgR_2694, ica:Intca_1206, mex:Mext_3557, src:M271_47615, ica:Intca_2512, ica:Intca_2936, ica:Intca_2694, srj:SRO_7387, rav:AAT18_19670, roa:Pd630_LPD06905, lzh:D1B17_12095, ica:Intca_2092, bac:BamMC406_6282

Subsystem: Fructose and mannose metabolism